SRR9275513.asm1 (Gibbons-Lab/2021_microbiome_course_data): Oxidative Phosphorylation
Organism: an organism or community that the file does not name
13 reactions and 23 genes.
The model file names no subsystems; reactions are grouped by the subsystem or pathway that their identifiers have in BiGG, VMH, KEGG or MetaCyc, so a group may be only a fragment of its pathway.

reaction | equation | compartment | EC | gene rule | PMID
ATP synthase (four protons for one ATP) (periplasm) | ADP [cytosol] + 4 H+ [periplasm] + Phosphate [cytosol] <-> ATP [cytosol] + H2O [cytosol] + 3 H+ [cytosol] | several | 3.6.3.14 | (k141_130_4 and k141_130_6) or (k141_130_4 and k141_130_5 and k141_89_3) | -
Calcium transport via ABC system | ATP [cytosol] + Calcium [extracellular space] + H2O [cytosol] -> ADP [cytosol] + Calcium [cytosol] + H+ [cytosol] + Phosphate [cytosol] | several | 3.6.3.8 | k141_56_10 or k141_83_13 | -
NADH dehydrogenase (ubiquinone-8 ) | H+ + NADH + Ubiquinone-8 -> NAD+ + Ubiquinol-8 | cytosol | - | k141_10_41 | -
NADPH Quinone Reductase (Ubiquinone-8) | H+ + NADPH + Ubiquinone-8 -> NADP+ + Ubiquinol-8 | cytosol | - | k141_10_41 | -
NADPH Quinone Reductase (Menaquinone-8) | H+ + Menaquinone 8 + NADPH -> Menaquinol 8 + NADP+ | cytosol | - | k141_67_67 | -
NAD transhydrogenase | NAD+ + NADPH -> NADH + NADP+ | cytosol | 1.6.1.1, 1.6.1.2, 1.6.1.3 | k141_51_41 or (k141_51_41 and k141_51_43) or (k141_51_43 and k141_67_40) or (k141_67_40 and k141_67_42) or (k141_51_41 and k141_51_42 and k141_51_43) | -
Polyphosphate kinase | ATP + Phosphate -> ADP + Diphosphate | cytosol | - | k141_108_22 or k141_58_70 or k141_80_42 | -
Polyphosphate kinase | ATP + Diphosphate -> ADP + Inorganic triphosphate | cytosol | - | k141_108_22 or k141_58_70 or k141_80_42 | -
Succinate dehyrdogenase | FADH2 + Ubiquinone-8 -> FAD + Ubiquinol-8 | cytosol | - | k141_108_12 and k141_108_13 | -
Succinate dehydrogenase (irreversible) | Ubiquinone-8 + Succinate -> Fumarate + Ubiquinol-8 | cytosol | - | k141_76_76 or (k141_108_12 and k141_108_13) or (k141_108_13 and k141_76_76) | -
Tetrathionate Dehydrogenase ubiquinone 8  periplasm | Ubiquinol-8 [cytosol] + Tetrathionate [periplasm] -> 2 H+ [periplasm] + Ubiquinone-8 [cytosol] + 2 Thiosulfate [periplasm] | several | - | - | -
NAD(P) transhydrogenase (periplasm) | 2 H+ [periplasm] + NADH [cytosol] + NADP+ [cytosol] -> 2 H+ [cytosol] + NAD+ [cytosol] + NADPH [cytosol] | several | 1.6.1.1 | (k141_51_41 and k141_51_43) or (k141_51_43 and k141_67_40) or (k141_67_40 and k141_67_42) | -
Thioredoxin reductase (NADPH) | H+ + NADPH + Oxidized thioredoxin -> NADP+ + Reduced thioredoxin | cytosol | 1.6.4.5, 1.8.1.9 | k141_124_13 or k141_14_17 or k141_29_5 or k141_93_17 or (k141_124_13 and k141_14_17) | -